EMBL GEMs Lactobacillus curvatus MRS6: Pyrimidine metabolism
Organism: Lactobacillus curvatus MRS6
3 reactions and 2 genes.
The model file names no subsystems; reactions are grouped by the subsystem or pathway that their identifiers have in BiGG, VMH, KEGG or MetaCyc, so a group may be only a fragment of its pathway.

1. DCMP deaminase (DCMPDA), EC 3.5.4.12
   DCMP + H+ + H2O ⇌ DUMP + Ammonium  (cytosol)
   Genes: WP_004270740.1

2. ITP:cytidine 5'-phosphotransferase (ITCY), EC 2.7.1.48
   Cytidine + ITP → CMP + H+ + IDP  (cytosol)
   Genes: WP_076787570.1

3. Uridine kinase (ITP:Uridine) (URIK3), EC 2.7.1.48
   ITP + Uridine → H+ + IDP + UMP  (cytosol)
   Genes: WP_076787570.1

Genes: WP_004270740.1, WP_076787570.1